SRR9205841.asm1 (Gibbons-Lab/2021_microbiome_course_data): Nitrite metabolism
Organism: an organism or community that the file does not name
3 reactions and 4 genes.
The model file names no subsystems; reactions are grouped by the subsystem or pathway that their identifiers have in BiGG, VMH, KEGG or MetaCyc, so a group may be only a fragment of its pathway.

1. Hydroxylamine reductase (HAMR), EC 1.7.1.10, 1.7.99.1
   2 H+ + Hydroxylamine + NADH <=> H2O + NAD+ + Ammonium  (cytosol)
   Genes: k141_434_88 or k141_450_280
   Rhea 20581, 20582; KEGG R00143; MetaNetX MNXR100556

2. NAR_syn_2
   Reduced ferredoxin + 2 H+ + Nitrate => Oxidized ferredoxin + H2O + Nitrite  (cytosol)
   Genes: k141_532_409

3. NTRARz
   Nitrate + Reduced thioredoxin => H2O + Nitrite + Oxidized thioredoxin  (cytosol)
   Genes: k141_25_4
   MetaNetX MNXR102061